Acarbose and validamycin biosynthesis - Bacteroides fragilis NCTC 9343
KEGG pathway bfs00525
Organism: Bacteroides fragilis NCTC 9343 (Prokaryotes > Bacteria > Bacteroidota > Bacteroides)
Derived from the reference map by orthology, which does not show that the pathway is active here.
Class: Metabolism > Biosynthesis of other secondary metabolites

Reactions:
  D-Glucose 1-phosphate => dTDP-glucose. dTTP + D-Glucose 1-phosphate <=> Diphosphate + dTDP-glucose (R02328, EC 2.7.7.24). Catalysed by glucose-1-phosphate thymidylyltransferase: rmlA2 (BF9343_0968), rmlA1 (BF9343_1475), rffH1 (BF9343_3363), rffH2 (BF9343_3412).
  dTDP-glucose => dTDP-4-oxo-6-deoxy-D-glucose. dTDP-glucose <=> dTDP-4-oxo-6-deoxy-D-glucose + H2O (R06513, EC 4.2.1.46). Catalysed by dTDP-glucose 4,6-dehydratase: rffG (BF9343_3411).
